One subsystem of miBC2022_Anaerotardibacter_muris_CLA_AA_M13-draft (thh32/MiMiC2), a genome-scale metabolic model of an organism or community that the file does not name: 3 reactions and 1 gene.

reaction | equation | compartment | EC | gene rule | PMID
ATP:choline phosphotransferase | ATP + Choline -> H+ + ADP + Phosphocholine | cytosol | 2.7.1.32 | NODE_2_length_297936_cov_54.711142_208954_207389 | -
CTP:choline-phosphate cytidylyltransferase | CTP + Phosphocholine <-> PPi + CDPcholine | cytosol | 2.7.7.15 | NODE_2_length_297936_cov_54.711142_208954_207389 | -
CTP:choline-phosphate cytidylyltransferase | CTP + 2-Trimethylaminoethylphosphonate <-> PPi + CMP-2-trimethylaminoethylphosphonate | cytosol | 2.7.7.15 | NODE_2_length_297936_cov_54.711142_208954_207389 | -

Subsystem: cell-surface glycoconjugate-linked phosphocholine biosynthesis